Liners_draftGEM_v4 (V-Varga/Vaginomics__GEMs_MCMM), a genome-scale metabolic model of an organism or community that the file does not name: subsystems with one or two reactions

Dioxin degradation
- NAD + CoA + Acetaldehyde <=> NADH + Acetyl_CoA + H in the system. acetaldehyde NAD oxidoreductase CoA acetylating (EC 1.2.1.10), encoded by GYK47_03635 or Liners_WP_164785741.1. Included by getKEGGModelForOrganism (without HMMs)

Xylene degradation
- NAD + CoA + Acetaldehyde <=> NADH + Acetyl_CoA + H in the system. acetaldehyde NAD oxidoreductase CoA acetylating (EC 1.2.1.10), encoded by GYK47_03635 or Liners_WP_164785741.1. Included by getKEGGModelForOrganism (without HMMs)

Taurine and hypotaurine metabolism
- Orthophosphate + Acetyl_CoA <=> CoA + Acetyl_phosphate in the system. acetyl CoA phosphate acetyltransferase (EC 2.3.1.8), encoded by GYK47_03575 or Liners_WP_164785745.1. Included by getKEGGModelForOrganism (without HMMs)
- ATP + Acetate <=> ADP + Acetyl_phosphate in the system. ATP acetate phosphotransferase (EC 2.7.2.1, 2.7.2.15), encoded by GYK47_03630 or Liners_WP_006735481.1 or Liners_WP_164785752.1. Included by getKEGGModelForOrganism (without HMMs)

Glyoxylate and dicarboxylate metabolism
- 2 Acetyl_CoA <=> CoA + Acetoacetyl_CoA in the system. acetyl CoA acetyl CoA C acetyltransferase (EC 2.3.1.16, 2.3.1.9), encoded by GYK47_00365 or Liners_WP_006737047.1. Included by getKEGGModelForOrganism (without HMMs)
- ATP + Ammonia + L_Glutamate <=> ADP + Orthophosphate + L_Glutamine in the system. L Glutamate ammonia ligase ADP forming (EC 6.3.1.2), encoded by GYK47_01650 or Liners_WP_006729885.1. Included by getKEGGModelForOrganism (without HMMs)

Lysine degradation
- 2 Acetyl_CoA <=> CoA + Acetoacetyl_CoA in the system. acetyl CoA acetyl CoA C acetyltransferase (EC 2.3.1.16, 2.3.1.9), encoded by GYK47_00365 or Liners_WP_006737047.1. Included by getKEGGModelForOrganism (without HMMs)
- H2O + S 2 3 4 5 Tetrahydropyridine 2 carboxylate <=> L 2 Aminoadipate 6 semialdehyde in the system. S 2 amino 6 oxohexanoate hydro lyase spontaneous (EC 1.2.1.31, 1.4.1.18), no gene assigned. Included by getKEGGModelForOrganism (without HMMs). Spontaneous reaction

Sulfur metabolism
- H2O + 3 Phosphoadenylyl sulfate <=> Orthophosphate + Adenylyl_sulfate in the system. 3 phospho 5 adenylyl sulfate 3 phosphohydrolase (EC 3.1.3.7), encoded by GYK47_03785 or Liners_WP_164785733.1. Included by getKEGGModelForOrganism (without HMMs)

Inositol phosphate metabolism
- D Glyceraldehyde 3 phosphate <=> Glycerone_phosphate in the system. D glyceraldehyde 3 phosphate aldose ketose isomerase (EC 5.3.1.1), encoded by GYK47_00290 or Liners_WP_006729588.1. Included by getKEGGModelForOrganism (without HMMs)
- 2 Deoxy 5 keto D gluconic acid 6 phosphate <=> Glycerone_phosphate + 3_Oxopropanoate in the system. 2 Deoxy 5 keto D gluconic acid 6 phosphate Dihydroxyacetone phosphate lyase (EC 4.1.2.29), encoded by Liners_WP_006728980.1. Included by getKEGGModelForOrganism (using HMMs)

Zeatin biosynthesis
- Dimethylallyl_diphosphate + tRNA_adenine <=> Diphosphate + tRNA containing 6 isopentenyladenosine in the system. delta2 isopentenyl diphosphate tRNA isopentenyltransferase (EC 2.5.1.75), encoded by GYK47_01645 or Liners_WP_164785818.1. Included by getKEGGModelForOrganism (without HMMs)

Biosynthesis of type II polyketide products
- NAD + Reduced_FMN <=> NADH + FMN + H in the system. FMNH2 NAD oxidoreductase (EC 1.5.1.36, 1.5.1.39, 1.5.1.41, 1.5.1.42), encoded by GYK47_05010 or GYK47_05015 or Liners_WP_006729736.1 or Liners_WP_164785681.1. Included by getKEGGModelForOrganism (without HMMs)
- Tetrangomycin <=> H2O + Tetrangulol in the system. rxn04485, no gene assigned. Included by getKEGGModelForOrganism (without HMMs). Spontaneous reaction

Penicillin and cephalosporin biosynthesis
- H2O + Penicillin <=> Penicilloic_acid in the system. Penicillin_hydrolase (EC 3.5.2.6), encoded by GYK47_04785. Included by getKEGGModelForOrganism (without HMMs)

Naphthalene degradation
- NAD + 1_Hydroxymethylnaphthalene <=> NADH + H + 1_Naphthaldehyde in the system. 1 hydroxymethylnaphthalene NAD oxidoreductase (EC 1.1.1.1), encoded by GYK47_03635 or Liners_WP_164785741.1. Included by getKEGGModelForOrganism (without HMMs)
- NAD + 2 Naphthyl methanol <=> NADH + H + 2_Naphthaldehyde in the system. 2 naphthyl methanol NAD oxidoreductase (EC 1.1.1.1), encoded by GYK47_03635 or Liners_WP_164785741.1. Included by getKEGGModelForOrganism (without HMMs)

Streptomycin biosynthesis
- D Glucose 1 phosphate <=> D Glucose 6 phosphate in the system. alpha D glucose 1 6 phosphomutase (EC 5.4.2.2, 5.4.2.5), encoded by GYK47_00225 or Liners_WP_164785878.1. Included by getKEGGModelForOrganism (without HMMs)

Biosynthesis of various antibiotics
- 2 Malonyl_CoA + Anthraniloyl_CoA <=> 3 CoA + 3 CO2 + 2 Methylquinolin 4 ol in the system. R12049 (EC 2.3.1.-), encoded by GYK47_02970. Included by getKEGGModelForOrganism (without HMMs)

Arabinogalactan biosynthesis - Mycobacterium
- Decaprenol_phosphate + UDP N acetyl D glucosamine <=> UMP + GlcNAc_pyrophosphoryldecaprenol in the system. UDP N acetyl alpha D glucosamine trans octacis decaprenyl phosphate N acetylglucosaminephosphotransferase (EC 2.7.8.35), encoded by GYK47_00165 or Liners_WP_006732695.1. Included by getKEGGModelForOrganism (without HMMs)

Valine, leucine and isoleucine biosynthesis
- CO2 + 4 Methyl 2 oxopentanoate <=> 2S 2 Isopropyl 3 oxosuccinate in the system. 2-Oxo-4-methyl-3-carboxypentanoate decarboxylation (EC 1.1.1.85), no gene assigned. Included by getKEGGModelForOrganism (without HMMs). Spontaneous reaction

Tropane, piperidine and pyridine alkaloid biosynthesis
- H2O + S 2 3 4 5 Tetrahydropyridine 2 carboxylate <=> L 2 Aminoadipate 6 semialdehyde in the system. S 2 amino 6 oxohexanoate hydro lyase spontaneous (EC 1.2.1.31, 1.4.1.18), no gene assigned. Included by getKEGGModelForOrganism (without HMMs). Spontaneous reaction

Monoterpenoid biosynthesis
- 1 6 6 Trimethyl 2 7 dioxabicyclo 3 2 2 nonan 3 one <=> 4 5 Dihydro 5 5 dimethyl 4 3 oxobutyl furan 2 3H one in the system. rxn11611, no gene assigned. Included by getKEGGModelForOrganism (without HMMs). Spontaneous reaction

Retinol metabolism
- Bathorhodopsin => Lumirhodopsin in the system. rxn03415, no gene assigned. Included by getKEGGModelForOrganism (without HMMs). Spontaneous reaction
- Lumirhodopsin => Metarhodopsin in the system. rxn04144, no gene assigned. Included by getKEGGModelForOrganism (without HMMs). Spontaneous reaction

Caprolactam degradation
- 6 Hydroxyhexan 6 olide => Adipate_semialdehyde in the system. rxn12004, no gene assigned. Included by getKEGGModelForOrganism (without HMMs). Spontaneous reaction

Ubiquinone and other terpenoid-quinone biosynthesis
- 2 Succinylbenzoyl CoA => CoA + Spirodilactone in the system. rxn03755, no gene assigned. Included by getKEGGModelForOrganism (without HMMs). Spontaneous reaction

Nitrotoluene degradation
- Oxygen + 4 4 Hydroxylamino 2 6 dinitrotoluene => 4 H2O + 2 2 2 6 6 Tetranitro 4 4 azoxytoluene in the system. rxn11690, no gene assigned. Included by getKEGGModelForOrganism (without HMMs). Spontaneous reaction

Drug metabolism - cytochrome P450
- Aldophosphamide => Acrolein + Phosphoramide_mustard in the system. rxn11807, no gene assigned. Included by getKEGGModelForOrganism (without HMMs). Spontaneous reaction
- Aldoifosfamide => Acrolein + Isophosphoramide_mustard in the system. rxn11817, no gene assigned. Included by getKEGGModelForOrganism (without HMMs). Spontaneous reaction

Aminobenzoate degradation
- 4 Carboxy 2 hydroxy 6 methoxy 6 oxohexa 2 4 dienoate <=> Methanol + 2 Pyrone 4 6 dicarboxylate in the system. R09274, no gene assigned. Included by getKEGGModelForOrganism (without HMMs). Spontaneous reaction
- H2O + Benzamide <=> Ammonia + Benzoate in the system. Acylamide_aminohydrolase (EC 3.5.1.4), encoded by Liners_WP_006735013.1. Included by getKEGGModelForOrganism (using HMMs)

Limonene degradation
- 4S 7 Hydroxy 4 isopropenyl 7 methyl 2 oxo oxepanone => 3S 3 Isopropenyl 6 oxoheptanoate in the system. R09391 (EC 1.14.13.105), no gene assigned. Included by getKEGGModelForOrganism (without HMMs). Spontaneous reaction
- 4R 7 Hydroxy 4 isopropenyl 7 methyl 2 oxo oxepanone <=> 3R 3 Isopropenyl 6 oxoheptanoate in the system. R09392 (EC 1.14.13.105), no gene assigned. Included by getKEGGModelForOrganism (without HMMs). Spontaneous reaction

Steroid degradation
- 9alpha Hydroxyandrosta 1 4 diene 3 17 dione <=> 3 Hydroxy 9 10 secoandrosta 1 3 5 10 triene 9 17 dione in the system. R09885, no gene assigned. Included by getKEGGModelForOrganism (without HMMs). Spontaneous reaction

Biosynthesis of various other secondary metabolites
- 3alpha Hydroxy 3 5 dihydromonacolin L acid <=> H2O + Monacolin L acid in the system. 3alpha hydroxy 3 5 dihydromonacolin L acid hydro lyase (EC 1.14.14.124), no gene assigned. Included by getKEGGModelForOrganism (without HMMs). Spontaneous reaction
- Fumiquinazoline_C <=> Fumiquinazoline_D in the system. R12421, no gene assigned. Included by getKEGGModelForOrganism (without HMMs). Spontaneous reaction

Atrazine degradation
- 1_Carboxybiuret <=> CO2 + Biuret in the system. R12335, no gene assigned. Included by getKEGGModelForOrganism (without HMMs). Spontaneous reaction

beta-Alanine metabolism
- ATP + beta_Alanine + R Pantoate <=> Diphosphate + AMP + Pantothenate in the system. R Pantoate beta alanine ligase AMP forming (EC 6.3.2.1), encoded by Liners_WP_006729983.1. Included by getKEGGModelForOrganism (using HMMs)

Styrene degradation
- H2O + 2_Phenylacetamide <=> Ammonia + Phenylacetic_acid in the system. 2 phenylacetamide amidohydrolase (EC 3.5.1.4), encoded by Liners_WP_006735013.1. Included by getKEGGModelForOrganism (using HMMs)
- Ammonia + Acrylic_acid <=> H2O + Acrylamide in the system. AMID5 (EC 3.5.1.4), encoded by Liners_WP_006735013.1. Included by getKEGGModelForOrganism (using HMMs)

Arginine and proline metabolism
- H2O + Creatinine <=> Ammonia + N_Methylhydantoin in the system. Creatinine_iminohydrolase (EC 3.5.4.21), encoded by Liners_WP_164785749.1. Included by getKEGGModelForOrganism (using HMMs)
- H2O + 4_Guanidinobutanamide <=> Ammonia + 4_Guanidinobutanoate in the system. 4 Guanidinobutanamide amidohydrolase (EC 3.5.1.4), encoded by Liners_WP_006735013.1. Included by getKEGGModelForOrganism (using HMMs)

Ethylbenzene degradation
- CoA + Benzoylacetyl_CoA <=> Acetyl_CoA + Benzoyl_CoA in the system. rxn03796 (EC 2.3.1.16, 2.3.1.-), encoded by Liners_WP_006737047.1. Included by getKEGGModelForOrganism (using HMMs)

Geraniol degradation
- CoA + 7 Methyl 3 oxo 6 octenoyl CoA <=> Acetyl_CoA + 5 Methylhex 4 enoyl CoA in the system. 7 methyl 3 oxo 6 octenoyl CoA acetyl CoA C acyltransferase (EC 2.3.1.16), encoded by Liners_WP_006737047.1. Included by getKEGGModelForOrganism (using HMMs)
- CoA + 5 Methyl 3 oxo 4 hexenoyl CoA <=> Acetyl_CoA + 3 Methylcrotonyl CoA in the system. 3 methylcrotonyl CoA acetyl CoA C acyltransferase (EC 2.3.1.16), encoded by Liners_WP_006737047.1. Included by getKEGGModelForOrganism (using HMMs)

Phosphonate and phosphinate metabolism
- ATP + Methylphosphonate <=> Adenine + alpha D Ribose 1 methylphosphonate 5 triphosphate in the system. ATP methylphosphonate 5 triphosphoribosyltransferase (EC 2.7.8.37), encoded by Liners_WP_009310704.1. Included by getKEGGModelForOrganism (using HMMs)

Histidine metabolism
- Reduced_acceptor + Urocanate => Acceptor + Dihydrourocanate in the system. dihydrourocanate acceptor oxidoreductase (EC 1.3.99.33), encoded by Liners_WP_164785679.1. Included by getKEGGModelForOrganism (using HMMs)

Citrate cycle (TCA cycle)
- Succinate + 2 Ferricytochrome_c <=> Fumarate + 2 Ferrocytochrome_c in the system. succinate ferricytochrome c oxidoreductase (EC 1.3.2.4), encoded by Liners_WP_164785679.1. Included by getKEGGModelForOrganism (using HMMs)